# Cardiolipin Biosynthesis CL(20:0/20:3(5Z,8Z,11Z)/20:3(5Z,8Z,11Z)/20:3(8Z,11Z,14Z)) (SMP0086623, PW087642)

Organism: Caenorhabditis elegans
Category: Metabolite Pathway / Metabolic

## Summary
Cardiolipin (CL) is an important component of the inner mitochondrial membrane where it constitutes about 20% of the total lipid composition. It is essential for the optimal function of numerous enzymes that are involved in mitochondrial energy metabolism (Wikipedia). Cardiolipin biosynthesis occurs mainly in the mitochondria, but there also exists an alternative synthesis route for CDP-diacylglycerol that takes place in the endoplasmic reticulum. This second route may supplement this pathway. All membrane-localized enzymes are coloured dark green in the image. First, dihydroxyacetone phosphate (or glycerone phosphate) from glycolysis is used by the cytosolic enzyme glycerol-3-phosphate dehydrogenase [NAD(+)] to synthesize sn-glycerol 3-phosphate. Second, the mitochondrial outer membrane enzyme glycerol-3-phosphate acyltransferase esterifies an acyl-group to the sn-1 position of sn-glycerol 3-phosphate to form 1-acyl-sn-glycerol 3-phosphate (lysophosphatidic acid or LPA). Third, the enzyme 1-acyl-sn-glycerol-3-phosphate acyltransferase converts LPA into phosphatidic acid (PA or 1,2-diacyl-sn-glycerol 3-phosphate) by esterifying an acyl-group to the sn-2 position of the glycerol backbone. PA is then transferred to the inner mitochondrial membrane to continue cardiolipin synthesis. Fourth, magnesium-dependent phosphatidate cytidylyltransferase catalyzes the conversion of PA into CDP-diacylglycerol. Fifth, CDP-diacylglycerol--glycerol-3-phosphate 3-phosphatidyltransferase synthesizes phosphatidylglycerophosphate (PGP). Sixth, phosphatidylglycerophosphatase and protein-tyrosine phosphatase dephosphorylates PGP to form phosphatidylglycerol (PG). Last, cardiolipin synthase catalyzes the synthesis of cardiolipin by transferring a phosphatidyl group from a second CDP-diacylglycerol to PG.

## Steps
1. NADH + Dihydroxyacetone phosphate + Hydrogen Ion => NAD + Glycerol 3-phosphate; enzyme: Glycerol-3-phosphate dehydrogenase [NAD(+)], cytoplasmic (gpdh-2)
2. Eicosanoyl-CoA + Glycerol 3-phosphate => Coenzyme A + LPA(20:0/0:0); enzyme: Probable glycerol-3-phosphate acyltransferase, mitochondrial (acl-6)
3. LPA(20:0/0:0) + Meadoyl-CoA => Coenzyme A + PA(20:0/20:3(5Z,8Z,11Z)); enzyme: Putative 1-acyl-sn-glycerol-3-phosphate acyltransferase acl-1 (acl-1)
4. Transport: PA(20:0/20:3(5Z,8Z,11Z)) [Mitochondrial Outer Membrane] => PA(20:0/20:3(5Z,8Z,11Z)) [Mitochondrial Inner Membrane]
5. PA(20:0/20:3(5Z,8Z,11Z)) + Cytidine triphosphate => Pyrophosphate + CDP-DG(20:0/20:3(5Z,8Z,11Z)); enzyme: Phosphatidate cytidylyltransferase (cdgs-1); EC 2.7.7.41
6. Glycerol 3-phosphate + CDP-DG(20:0/20:3(5Z,8Z,11Z)) => Cytidine monophosphate + PGP(20:0/20:3(5Z,8Z,11Z)); enzyme: CDP-diacylglycerol--glycerol-3-phosphate 3-phosphatidyltransferase (pgs-1); EC 2.7.8.5
7. PGP(20:0/20:3(5Z,8Z,11Z)) + Water => PG(20:0/20:3(5Z,8Z,11Z)) + Phosphate; enzyme: Uncharacterized protein (F13D11.3)
8. CDP-DG(20:3(5Z,8Z,11Z)/20:3(8Z,11Z,14Z)) + PG(20:0/20:3(5Z,8Z,11Z)) => Cytidine monophosphate + CL(20:0/20:3(5Z,8Z,11Z)/20:3(5Z,8Z,11Z)/20:3(8Z,11Z,14Z)); enzyme: Probable cardiolipin synthase (CMP-forming) (crls-1)

## Linked pathways
Glycolysis via Dihydroxyacetone phosphate

## Proteins
Probable glycerol-3-phosphate dehydrogenase 2 (gpdh-2, P34517); Probable cardiolipin synthase (CMP-forming) (crls-1, O01916); Uncharacterized protein (F13D11.3, Q19388); CDP-diacylglycerol--glycerol-3-phosphate 3-phosphatidyltransferase (pgs-1, Q9BL79); Phosphatidate cytidylyltransferase (cdgs-1, P53439); Putative 1-acyl-sn-glycerol-3-phosphate acyltransferase acl-1 (acl-1, Q93841); Probable glycerol-3-phosphate acyltransferase, mitochondrial (acl-6, Q22949)

## Metabolites
CDP-DG(20:0/20:3(5Z,8Z,11Z)); CDP-DG(20:3(5Z,8Z,11Z)/20:3(8Z,11Z,14Z)); CL(20:0/20:3(5Z,8Z,11Z)/20:3(5Z,8Z,11Z)/20:3(8Z,11Z,14Z)); Coenzyme A; Cytidine monophosphate; Cytidine triphosphate; Dihydroxyacetone phosphate; Eicosanoyl-CoA; Glycerol 3-phosphate; Hydrogen Ion; LPA(20:0/0:0); Meadoyl-CoA; NAD; NADH; PA(20:0/20:3(5Z,8Z,11Z)); PG(20:0/20:3(5Z,8Z,11Z)); PGP(20:0/20:3(5Z,8Z,11Z)); Phosphate; Pyrophosphate; Water

## References
PMID 22409430, PMID 28978773, PMID 26121959, PMID 7906398, PMID 9851916, PMID 24449268